One subsystem of AGORA2 Escherichia coli KTE209, a genome-scale metabolic model of Escherichia coli KTE209, version 2.01: 11 reactions and 10 genes.

1. 1-Phosphatidyl-1D-Myo-Inositol-3, 4-Bisphosphate 4-Phosphohydrolase, EC 3.1.3.66
   H2O + 1-phosphatidyl-1D-myo-inositol 3,4-bisphosphate(5-) -> 1-phosphatidyl-1D-myo-inositol 3-phosphate(3-) + phosphate  (cytosol)
   Genes: A15S_RS11380
   Rhea 17196; KEGG R07299

2. Inositol-1, 4, 5-Trisphosphate 3-Kinase
   ATP + 1D-myo-inositol 1,4,5-trisphosphate(6-) -> ADP + H+ + 1D-myo-inositol 1,3,4,5-tetrakisphosphate(8-)  (cytosol)
   Genes: WP_000570571.1 or A15S_RS06365
   MetaNetX MNXR101564

3. Inositol-1, 3, 4, 5-Trisphosphate 5-Phosphatase
   H2O + 1D-myo-inositol 1,3,4,5-tetrakisphosphate(8-) -> 1D-myo-inositol 1,3,4-trisphosphate(6-) + phosphate  (cytosol)
   Genes: WP_000589433.1
   MetaNetX MNXR100889

4. Inositol-1, 4, 5-Trisphosphate 5-Phosphatase
   H2O + 1D-myo-inositol 1,4,5-trisphosphate(6-) -> (1R,2R,3R,4R,5R,6S)-2,3,5,6-tetrahydroxy-4-(phosphonatooxy)cyclohexyl phosphate + phosphate  (cytosol)
   Genes: WP_000589433.1
   MetaNetX MNXR101565

5. Myo-Inositol 1-Phosphatase, EC 3.1.3.25
   H2O + 1D-myo-inositol 1-phosphate(2-) -> myo-inositol + phosphate  (cytosol)
   Genes: A15S_RS20625
   Rhea 27673; KEGG R01185; MetaNetX MNXR101570

6. Inositol-3, 4-Bisphosphate 4-Phosphatase, EC 3.1.3.66
   H2O + 1D-myo-Inositol 3,4-bisphosphate -> 1D-myo-inositol 3-phosphate(2-) + phosphate  (cytosol)
   Genes: A15S_RS11380
   MetaNetX MNXR100776

7. Myo-Inositol 3-Phosphatase, EC 3.1.3.25
   H2O + 1D-myo-inositol 3-phosphate(2-) -> myo-inositol + phosphate  (cytosol)
   Genes: A15S_RS20625
   Rhea 30742; KEGG R01187; MetaNetX MNXR101574

8. Myo-Inositol 4-Phosphatase, EC 3.1.3.25
   H2O + 1D-myo-inositol 4-phosphate(2-) -> myo-inositol + phosphate  (cytosol)
   Genes: A15S_RS20625
   Rhea 30738; KEGG R01186; MetaNetX MNXR101579

9. myo-Inositol-hexakisphosphate 6-phosphohydrolase
   H2O + myo-inositol hexakisphosphate(12-) <-> myo-inositol 1,3,4,5,6-pentakisphosphate(10-) + phosphate  (cytosol)
   Genes: A15S_RS10690 or WP_001132964.1

10. Phosphatidylinositol-3,4,5-trisphosphate 3-phosphohydrolase
   H2O + 1-phosphatidyl-1D-myo-inositol 3,4,5-trisphosphate(7-) <-> phosphatidylinositol 4,5-bisphosphate + phosphate  (cytosol)
   Genes: WP_000491481.1

11. ATP:1-phosphatidyl-1D-myo-inositol-4-phosphate 5-phosphotransferase
   ATP + 1-phosphatidyl-1D-myo-inositol 4-phosphate(3-) <-> ADP + H+ + phosphatidylinositol 4,5-bisphosphate  (cytosol)
   Genes: WP_000818618.1 or WP_000193393.1

Genes: A15S_RS11380, WP_000589433.1, WP_000570571.1, A15S_RS06365, A15S_RS20625, A15S_RS10690, WP_001132964.1, WP_000491481.1, WP_000818618.1, WP_000193393.1

Subsystem: Inositol phosphate metabolism